output_orthofinder_from_UTI89 (PaulineGHG/aucomana): NAD(P)/NADPH interconversion
Organism: an organism or community that the file does not name
3 reactions and 21 genes.

1. probable inorganic polyphosphate/ATP-NAD kinase
   NAD+ + ATP => H+ + NADP+ + ADP  (cytosol)
   Genes: SF2674

2. NADH dehydrogenase I
   5 H+ [cytosol] + a ubiquinone [cytosol] + NADH [cytosol] <=> 4 H+ [extracellular] + NAD+ [cytosol] + an ubiquinol [cytosol]
   Genes: (SF2355) or (SF2354) or (SF2358) or (SF2361) or (SF0824) or (SF1098) or (SF1113) or (SF2364) or (SF2362) or (SF2352) or (SF2357) or (SF2353) or (SF2356) or (SF2360) or (SF3022) or (SF2359) or (SF2363)

3. pyridine nucleotide transhydrogenase
   NAD+ + NADPH <=> NADP+ + NADH  (cytosol)
   Genes: (SF1623) or (SF4044) or (SF1624)

Genes: SF2674, SF2355, SF2354, SF2358, SF2361, SF0824, SF1098, SF1113, SF2364, SF2362, SF2352, SF2357, SF2353, SF2356, SF2360, SF3022, SF2359, SF2363, SF1623, SF4044, SF1624